# Valine, leucine and isoleucine degradation - Lysobacter enzymogenes C3
KEGG pathway lez00280
Organism: Lysobacter enzymogenes C3 (Prokaryotes > Bacteria > other Gammaproteobacteria > Lysobacter)
Genes are placed on KEGG's reference pathway by orthology. The organism may not use every step.
Class: Metabolism > Amino acid metabolism

[Leucine degradation, leucine => acetoacetate + acetyl-CoA (module M00036, complete in this genome)]
(1) L-Leucine <=> 4-Methyl-2-oxopentanoate. L-Leucine + 2-Oxoglutarate <=> 4-Methyl-2-oxopentanoate + L-Glutamate (R01090, EC 2.6.1.42). Catalysed by branched-chain amino acid aminotransferase: ilvE (GLE_0821), ilvE (GLE_1025).
(2) 4-Methyl-2-oxopentanoate + Enzyme N6-(lipoyl)lysine => [Dihydrolipoyllysine-residue (2-methylpropanoyl)transferase] S-(3-methylbutanoyl)dihydrolipoyllysine. 4-Methyl-2-oxopentanoate + Thiamin diphosphate <=> 3-Methyl-1-hydroxybutyl-ThPP + CO2 (R07601, EC 1.2.4.4). Catalysed by 2-oxoisovalerate dehydrogenase E1 component subunit alpha: pdhA (GLE_4316); 2-oxoisovalerate dehydrogenase E1 component subunit beta: pdhB (GLE_4317); 2-oxoisovalerate dehydrogenase E1 component: tkB (GLE_3052). Then: 3-Methyl-1-hydroxybutyl-ThPP + Enzyme N6-(lipoyl)lysine <=> [Dihydrolipoyllysine-residue (2-methylpropanoyl)transferase] S-(3-methylbutanoyl)dihydrolipoyllysine + Thiamin diphosphate (R07602, EC 1.2.4.4). Catalysed by 2-oxoisovalerate dehydrogenase E1 component subunit alpha: pdhA; 2-oxoisovalerate dehydrogenase E1 component subunit beta: pdhB; 2-oxoisovalerate dehydrogenase E1 component: tkB.
(3) [Dihydrolipoyllysine-residue (2-methylpropanoyl)transferase] S-(3-methylbutanoyl)dihydrolipoyllysine => 3-Methylbutanoyl-CoA + Enzyme N6-(dihydrolipoyl)lysine. 3-Methylbutanoyl-CoA + Enzyme N6-(dihydrolipoyl)lysine <=> CoA + [Dihydrolipoyllysine-residue (2-methylpropanoyl)transferase] S-(3-methylbutanoyl)dihydrolipoyllysine (R04097, EC 2.3.1.168). Catalysed by 2-oxoisovalerate dehydrogenase E2 component (dihydrolipoyl transacylase): GLE_4319.
(4) Enzyme N6-(dihydrolipoyl)lysine => Enzyme N6-(lipoyl)lysine. Enzyme N6-(dihydrolipoyl)lysine + NAD+ <=> Enzyme N6-(lipoyl)lysine + NADH + H+ (R07618, EC 1.8.1.4). Catalysed by dihydrolipoyl dehydrogenase: GLE_2725, GLE_0677.
(5) From the product of step 3: 3-Methylbutanoyl-CoA => 3-Methylcrotonyl-CoA. 3-Methylbutanoyl-CoA + FAD <=> 3-Methylcrotonyl-CoA + FADH2 (R04095, EC 1.3.8.4, 1.3.8.7). Catalysed by acyl-CoA dehydrogenase: GLE_2346; isovaleryl-CoA dehydrogenase: GLE_1974.
(6) 3-Methylcrotonyl-CoA => 3-Methylglutaconyl-CoA. ATP + 3-Methylcrotonyl-CoA + HCO3- <=> ADP + Orthophosphate + 3-Methylglutaconyl-CoA (R04138, EC 6.4.1.4). Catalysed by 3-methylcrotonyl-CoA carboxylase alpha subunit: GLE_1950; 3-methylcrotonyl-CoA carboxylase beta subunit: GLE_1967.
(7) 3-Methylglutaconyl-CoA <=> (S)-3-Hydroxy-3-methylglutaryl-CoA. (S)-3-Hydroxy-3-methylglutaryl-CoA <=> 3-Methylglutaconyl-CoA + H2O (R02085, EC 4.2.1.18). Catalysed by methylglutaconyl-CoA hydratase: GLE_1954.
(8) (S)-3-Hydroxy-3-methylglutaryl-CoA => Acetoacetate. (S)-3-Hydroxy-3-methylglutaryl-CoA <=> Acetyl-CoA + Acetoacetate (R01360, EC 4.1.3.4). Catalysed by hydroxymethylglutaryl-CoA lyase: mvaB (GLE_1948).

[Further reactions]
* L-Leucine <=> 4-Methyl-2-oxopentanoate. L-Leucine + H2O + NAD+ <=> 4-Methyl-2-oxopentanoate + Ammonia + NADH + H+ (R01088, EC 1.4.1.9). Catalysed by leucine dehydrogenase: GLE_1976.
* 3-Methyl-2-oxobutanoic acid + Thiamin diphosphate => 2-Methyl-1-hydroxypropyl-ThPP. 3-Methyl-2-oxobutanoic acid + Thiamin diphosphate <=> 2-Methyl-1-hydroxypropyl-ThPP + CO2 (R07599, EC 1.2.4.4). Catalysed by 2-oxoisovalerate dehydrogenase E1 component subunit alpha: pdhA; 2-oxoisovalerate dehydrogenase E1 component subunit beta: pdhB; 2-oxoisovalerate dehydrogenase E1 component: tkB.
* 2-Methyl-1-hydroxypropyl-ThPP + Enzyme N6-(lipoyl)lysine <=> [Dihydrolipoyllysine-residue (2-methylpropanoyl)transferase] S-(2-methylpropanoyl)dihydrolipoyllysine + Thiamin diphosphate (R07600, EC 1.2.4.4). Catalysed by 2-oxoisovalerate dehydrogenase E1 component subunit alpha: pdhA; 2-oxoisovalerate dehydrogenase E1 component subunit beta: pdhB; 2-oxoisovalerate dehydrogenase E1 component: tkB.
* (S)-3-Methyl-2-oxopentanoic acid + Thiamin diphosphate => 2-Methyl-1-hydroxybutyl-ThPP. (S)-3-Methyl-2-oxopentanoic acid + Thiamin diphosphate <=> 2-Methyl-1-hydroxybutyl-ThPP + CO2 (R07603, EC 1.2.4.4). Catalysed by 2-oxoisovalerate dehydrogenase E1 component subunit alpha: pdhA; 2-oxoisovalerate dehydrogenase E1 component subunit beta: pdhB; 2-oxoisovalerate dehydrogenase E1 component: tkB.
* Enzyme N6-(lipoyl)lysine + 2-Methyl-1-hydroxybutyl-ThPP => [Dihydrolipoyllysine-residue (2-methylpropanoyl)transferase] S-(2-methylbutanoyl)dihydrolipoyllysine + Thiamin diphosphate. 2-Methyl-1-hydroxybutyl-ThPP + Enzyme N6-(lipoyl)lysine <=> [Dihydrolipoyllysine-residue (2-methylpropanoyl)transferase] S-(2-methylbutanoyl)dihydrolipoyllysine + Thiamin diphosphate (R07604, EC 1.2.4.4). Catalysed by 2-oxoisovalerate dehydrogenase E1 component subunit alpha: pdhA; 2-oxoisovalerate dehydrogenase E1 component subunit beta: pdhB; 2-oxoisovalerate dehydrogenase E1 component: tkB.
* [Dihydrolipoyllysine-residue (2-methylpropanoyl)transferase] S-(2-methylbutanoyl)dihydrolipoyllysine => (S)-2-Methylbutanoyl-CoA + Enzyme N6-(dihydrolipoyl)lysine. (S)-2-Methylbutanoyl-CoA + Enzyme N6-(dihydrolipoyl)lysine <=> CoA + [Dihydrolipoyllysine-residue (2-methylpropanoyl)transferase] S-(2-methylbutanoyl)dihydrolipoyllysine (R03174, EC 2.3.1.168). Catalysed by 2-oxoisovalerate dehydrogenase E2 component (dihydrolipoyl transacylase): GLE_4319.
* (S)-2-Methylbutanoyl-CoA => 2-Methylbut-2-enoyl-CoA. (S)-2-Methylbutanoyl-CoA + Acceptor <=> 2-Methylbut-2-enoyl-CoA + Reduced acceptor (R03172, EC 1.3.8.7). Catalysed by acyl-CoA dehydrogenase: GLE_2346.
* 2-Methylbut-2-enoyl-CoA => (2S,3S)-3-Hydroxy-2-methylbutanoyl-CoA. (2S,3S)-3-Hydroxy-2-methylbutanoyl-CoA <=> 2-Methylbut-2-enoyl-CoA + H2O (R04204, EC 4.2.1.17). Catalysed by 3-hydroxyacyl-CoA dehydrogenase / enoyl-CoA hydratase / 3-hydroxybutyryl-CoA epimerase: fadJ (GLE_1702).
* (2S,3S)-3-Hydroxy-2-methylbutanoyl-CoA <=> 2-Methylacetoacetyl-CoA. (2S,3S)-3-Hydroxy-2-methylbutanoyl-CoA + NAD+ <=> 2-Methylacetoacetyl-CoA + NADH + H+ (R04203, EC 1.1.1.35). Catalysed by 3-hydroxyacyl-CoA dehydrogenase / enoyl-CoA hydratase / 3-hydroxybutyryl-CoA epimerase: fadJ.
* 2-Methylacetoacetyl-CoA => Propanoyl-CoA + Acetyl-CoA. Propanoyl-CoA + Acetyl-CoA <=> CoA + 2-Methylacetoacetyl-CoA (R00927, EC 2.3.1.16). Catalysed by acetyl-CoA acyltransferase: GLE_2914.
* Acetyl-CoA <=> Acetoacetyl-CoA. 2 Acetyl-CoA <=> CoA + Acetoacetyl-CoA (R00238, EC 2.3.1.16, 2.3.1.9). Catalysed by acetyl-CoA C-acetyltransferase: GLE_1971, GLE_5043; acetyl-CoA acyltransferase: GLE_2914.
* [Dihydrolipoyllysine-residue (2-methylpropanoyl)transferase] S-(2-methylpropanoyl)dihydrolipoyllysine => 2-Methylpropanoyl-CoA + Enzyme N6-(dihydrolipoyl)lysine. 2-Methylpropanoyl-CoA + Enzyme N6-(dihydrolipoyl)lysine <=> CoA + [Dihydrolipoyllysine-residue (2-methylpropanoyl)transferase] S-(2-methylpropanoyl)dihydrolipoyllysine (R02662, EC 2.3.1.168). Catalysed by 2-oxoisovalerate dehydrogenase E2 component (dihydrolipoyl transacylase): GLE_4319.
* 2-Methylpropanoyl-CoA => 2-Methylprop-2-enoyl-CoA. 2-Methylpropanoyl-CoA + Acceptor <=> 2-Methylprop-2-enoyl-CoA + Reduced acceptor (R02661, EC 1.3.8.7). Catalysed by acyl-CoA dehydrogenase: GLE_2346.
* 2-Methylprop-2-enoyl-CoA => (S)-3-Hydroxyisobutyryl-CoA. 2-Methylprop-2-enoyl-CoA + H2O <=> (S)-3-Hydroxyisobutyryl-CoA (R04224, EC 4.2.1.17). Catalysed by 3-hydroxyacyl-CoA dehydrogenase / enoyl-CoA hydratase / 3-hydroxybutyryl-CoA epimerase: fadJ.
* (S)-3-Hydroxyisobutyrate <=> (S)-Methylmalonate semialdehyde. (S)-3-Hydroxyisobutyrate + NAD+ <=> (S)-Methylmalonate semialdehyde + NADH + H+ (R05066, EC 1.1.1.31). Catalysed by 3-hydroxyisobutyrate dehydrogenase: mmsB (GLE_0579), GLE_0246.
* 3-Methylcrotonyl-CoA <=> 3-Hydroxyisovaleryl-CoA. 3-Hydroxyisovaleryl-CoA <=> 3-Methylcrotonyl-CoA + H2O (R04137, EC 4.2.1.17). Catalysed by 3-hydroxyacyl-CoA dehydrogenase / enoyl-CoA hydratase / 3-hydroxybutyryl-CoA epimerase: fadJ.
* Acetoacetate <=> Acetoacetyl-CoA. Succinyl-CoA + Acetoacetate <=> Succinate + Acetoacetyl-CoA (R00410, EC 2.8.3.5). Catalysed by 3-oxoacid CoA-transferase subunit A: GLE_4228; 3-oxoacid CoA-transferase subunit B: scoB (GLE_4227).
* L-Valine <=> 3-Methyl-2-oxobutanoic acid. L-Valine + 2-Oxoglutarate <=> 3-Methyl-2-oxobutanoic acid + L-Glutamate (R01214, EC 2.6.1.42). Catalysed by branched-chain amino acid aminotransferase: ilvE.
* L-Valine <=> 3-Methyl-2-oxobutanoic acid. L-Valine + H2O + NAD+ <=> 3-Methyl-2-oxobutanoic acid + Ammonia + NADH + H+ (R01434, EC 1.4.1.9). Catalysed by leucine dehydrogenase: GLE_1976.
* 2-Methyl-3-oxopropanoate => Propanoyl-CoA. 2-Methyl-3-oxopropanoate + CoA + NAD+ <=> Propanoyl-CoA + CO2 + NADH + H+ (R00922, EC 1.2.1.27). Catalysed by malonate-semialdehyde dehydrogenase (acetylating) / methylmalonate-semialdehyde dehydrogenase: mmsA (GLE_0575).
* L-Isoleucine <=> (S)-3-Methyl-2-oxopentanoic acid. L-Isoleucine + 2-Oxoglutarate <=> (S)-3-Methyl-2-oxopentanoic acid + L-Glutamate (R02199, EC 2.6.1.42). Catalysed by branched-chain amino acid aminotransferase: ilvE.

[Modules complete in this genome]
* Leucine degradation, leucine => acetoacetate + acetyl-CoA (M00036)
